GCA_000165735.1 (dienerlab/2026_strain_course): heterolactic fermentation
Organism: an organism or community that the file does not name
25 reactions and 13 genes.

reaction | equation | compartment | EC | gene rule | PMID
acetyl-CoA:phosphate acetyltransferase | Phosphate + Acetyl-CoA ⇌ CoA + Acetylphosphate | cytosol | 2.3.1.8 | GL538209_1_39 | -
2-phospho-D-glycerate hydro-lyase (phosphoenolpyruvate-forming) | 2-Phospho-D-glycerate ⇌ H2O + Phosphoenolpyruvate | cytosol | 4.2.1.11 | GL538177_1_14 | -
ATP:pyruvate 2-O-phosphotransferase | H+ + ADP + Phosphoenolpyruvate → Pyruvate + ATP | cytosol | 2.7.1.40 | GL538184_1_107 | -
(S)-Lactate:NAD+ oxidoreductase | NAD + L-Lactate ⇌ H+ + Pyruvate + NADH | cytosol | 1.1.1.27 | GL538177_1_4 or GL538191_1_1 | -
GTP:pyruvate 2-O-phosphotransferase | H+ + Phosphoenolpyruvate + GDP → Pyruvate + GTP | cytosol | 2.7.1.40 | GL538184_1_107 | -
CTP:pyruvate 2-O-phosphotransferase | H+ + Phosphoenolpyruvate + CDP → Pyruvate + CTP | cytosol | 2.7.1.40 | GL538184_1_107 | -
UTP:pyruvate 2-O-phosphotransferase | H+ + UDP + Phosphoenolpyruvate → Pyruvate + UTP | cytosol | 2.7.1.40 | GL538184_1_107 | -
ITP:pyruvate 2-O-phosphotransferase | H+ + Phosphoenolpyruvate + IDP → Pyruvate + ITP | cytosol | 2.7.1.40 | GL538184_1_107 | -
dATP:pyruvate 2-O-phosphotransferase | H+ + Phosphoenolpyruvate + dADP → Pyruvate + dATP | cytosol | 2.7.1.40 | GL538184_1_107 | -
dGTP:pyruvate 2-O-phosphotransferase | H+ + Phosphoenolpyruvate + dGDP → Pyruvate + dGTP | cytosol | 2.7.1.40 | GL538184_1_107 | -
NTP:pyruvate O2-phosphotransferase | H+ + Phosphoenolpyruvate + NDP → Pyruvate + NTP | cytosol | 2.7.1.40 | GL538184_1_107 | -
D-glucose-6-phosphate aldose-ketose-isomerase | D-glucose-6-phosphate ⇌ D-fructose-6-phosphate | cytosol | 5.3.1.9 | GL538184_1_62 | -
beta-D-Glucose 6-phosphate ketol-isomerase | beta-D-Glucose 6-phosphate ⇌ D-fructose-6-phosphate | cytosol | 5.3.1.9 | GL538184_1_62 | -
Glycerol:NAD+ oxidoreductase | NAD + Glycerol ⇌ H+ + NADH + D-Glyceraldehyde | cytosol | 1.1.1.21 | GL538209_1_27 | -
D-Glyceraldehyde-3-phosphate:NAD+ oxidoreductase(phosphorylating) | Phosphate + NAD + Glyceraldehyde3-phosphate ⇌ H+ + NADH + 1,3-Bisphospho-D-glycerate | cytosol | 1.2.1.12 | GL538212_1_93 or GL538212_1_95 or GL538212_1_97 | -
ATP:3-phospho-D-glycerate 1-phosphotransferase | ATP + 3-Phosphoglycerate ⇌ ADP + 1,3-Bisphospho-D-glycerate | cytosol | 2.7.2.3 | GL538212_1_98 | -
3-phospho-D-glycerate 1,2-phosphomutase | H+ + 1,3-Bisphospho-D-glycerate → DPG | cytosol | 5.4.2.11 | - | -
2,3-bisphospho-D-glycerate 2-phosphohydrolase | H2O + DPG → Phosphate + 2 H+ + 3-Phosphoglycerate | cytosol | 5.4.2.11 | - | -
2-Phospho-D-glycerate 2,3-phosphomutase | 2-Phospho-D-glycerate ⇌ 3-Phosphoglycerate | cytosol | 5.4.2.12 | GL538212_1_94 | -
D-Ribulose-5-phosphate 3-epimerase | D-Ribulose5-phosphate ⇌ D-Xylulose5-phosphate | cytosol | 5.1.3.1 | GL538208_1_568 | -
alpha-D-Glucose 6-phosphate ketol-isomerase | D-glucose-6-phosphate ⇌ beta-D-Glucose 6-phosphate | cytosol | 5.3.1.9 | GL538184_1_62 | -
3-Mercaptolactate:NAD+ oxidoreductase | NAD + 3-Mercaptolactate ⇌ H+ + NADH + Mercaptopyruvate | cytosol | 1.1.1.27 | GL538177_1_4 or GL538191_1_1 | -
3-Phospho-D-erythronate hydro-lyase | 3-Phospho-D-erythronate ⇌ H2O + Phosphoenol-4-deoxy-3-tetrulosonate | cytosol | 4.2.1.11 | GL538177_1_14 | -
alpha-D-Glucose 6-phosphate ketol-isomerase | 6-O-phosphonato-alpha-D-glucopyranose ⇌ 6-O-phosphonato-beta-D-fructofuranose | cytosol | 5.3.1.9 | GL538184_1_62 | -
Ribulose Phosphate 3 Epimerase | L-ribulose-5-phosphate ⇌ L-Xylulose 5-phosphate | cytosol | 5.1.3.1 | GL538208_1_568 | -